KBase model GCF_001307545.1: Pentose phosphate pathway
Organism: Mycolicibacterium fortuitum
14 reactions and 14 genes.
The model file names no subsystems; reactions are grouped by the subsystem or pathway that their identifiers have in BiGG, VMH, KEGG or MetaCyc, so a group may be only a fragment of its pathway.

1. ATP:D-ribose 5-phosphotransferase, EC 2.7.1.15
   ATP + D-Ribose <-> ADP + H+ + ribose-5-phosphate  (cytosol)
   Genes: XA26_RS19480

2. D-ribose-5-phosphate aldose-ketose-isomerase, EC 5.3.1.6
   ribose-5-phosphate <-> D-Ribulose5-phosphate  (cytosol)
   Genes: XA26_RS19705

3. D-Ribulose-5-phosphate 3-epimerase, EC 5.1.3.1
   D-Ribulose5-phosphate <-> D-Xylulose5-phosphate  (cytosol)
   Genes: XA26_RS14095

4. D-Xylulose 5-phosphate D-glyceraldehyde-3-phosphate-lyase (adding phosphate; acetyl-phosphate-forming), EC 4.1.2.22, 4.1.2.9
   Phosphate + D-Xylulose5-phosphate -> H2O + Glyceraldehyde3-phosphate + Acetylphosphate  (cytosol)
   Genes: XA26_RS16390

5. sedoheptulose-7-phosphate:D-glyceraldehyde-3-phosphate glyceronetransferase, EC 2.2.1.2
   Glyceraldehyde3-phosphate + Sedoheptulose7-phosphate <-> D-fructose-6-phosphate + D-Erythrose4-phosphate  (cytosol)
   Genes: XA26_RS14250

6. 2-deoxy-D-ribose-5-phosphate acetaldehyde-lyase (D-glyceraldehyde-3-phosphate-forming), EC 4.1.2.4
   deoxyribose-5-phosphate <-> Acetaldehyde + Glyceraldehyde3-phosphate  (cytosol)
   Genes: XA26_RS25480

7. Sedoheptulose-7-phosphate:D-glyceraldehyde-3-phosphate glycolaldehyde transferase, EC 2.2.1.1
   Glyceraldehyde3-phosphate + Sedoheptulose7-phosphate <-> ribose-5-phosphate + D-Xylulose5-phosphate  (cytosol)
   Genes: XA26_RS14255

8. ATP:D-ribose-5-phosphate diphosphotransferase, EC 2.7.6.1
   ATP + ribose-5-phosphate <-> AMP + H+ + PRPP  (cytosol)
   Genes: XA26_RS23645

9. Deoxyribokinase, EC 2.7.1.15
   ADP + H+ + deoxyribose-5-phosphate <-> ATP + Thyminose  (cytosol)
   Genes: XA26_RS19480

10. beta-D-Glucose-6-phosphate:NADP+ 1-oxoreductase, EC 1.1.1.49
   NADP + beta-D-Glucose 6-phosphate <-> NADPH + H+ + 6-phospho-D-glucono-1-5-lactone  (cytosol)
   Genes: XA26_RS14245

11. 6-Phospho-D-glucono-1,5-lactone lactonohydrolase, EC 3.1.1.31
   H2O + 6-phospho-D-glucono-1-5-lactone -> H+ + 6-Phospho-D-gluconate  (cytosol)
   Genes: XA26_RS14235

12. 6-Phospho-D-gluconate:NADP+ 2-oxidoreductase (decarboxylating), EC 1.1.1.351, 1.1.1.44
   NADP + 6-Phospho-D-gluconate -> NADPH + CO2 + D-Ribulose5-phosphate  (cytosol)
   Genes: XA26_RS00015 and XA26_RS16500

13. ATP:D-Gluconate 6-phosphotransferase, EC 2.7.1.12
   ATP + GLCN <-> ADP + H+ + 6-Phospho-D-gluconate  (cytosol)
   Genes: XA26_RS15185

14. D-Glucono-1,5-lactone lactonohydrolase, EC 3.1.1.17
   H2O + Gluconolactone -> H+ + GLCN  (cytosol)
   Genes: XA26_RS12060

Genes: XA26_RS19705, XA26_RS19480, XA26_RS14095, XA26_RS14235, XA26_RS14250, XA26_RS25480, XA26_RS23645, XA26_RS00015, XA26_RS16500, XA26_RS16390, XA26_RS14255, XA26_RS15185, XA26_RS14245, XA26_RS12060